A KEGG organism pathway
Organism: Shewanella baltica OS155 (Prokaryotes > Bacteria > other Gammaproteobacteria > Shewanella)
Derived from the reference map by orthology, which does not show that the pathway is active here.

[Reaction sequence 1]
(1) Acetyl-[acyl-carrier protein] + Malonyl-[acyl-carrier protein] => Acetoacetyl-[acp]. Acetyl-[acyl-carrier protein] + Malonyl-[acyl-carrier protein] <=> Acetoacetyl-[acp] + CO2 + Acyl-carrier protein (R04355, EC 2.3.1.179, 2.3.1.41). Catalysed by 3-oxoacyl-[acyl-carrier-protein] synthase I: Sbal_0330, Sbal_2746; 3-oxoacyl-[acyl-carrier-protein] synthase II: Sbal_0327, Sbal_1721.
(2) Acetoacetyl-[acp] => (3R)-3-Hydroxybutanoyl-[acyl-carrier protein]. (3R)-3-Hydroxybutanoyl-[acyl-carrier protein] + NADP+ <=> Acetoacetyl-[acp] + NADPH + H+ (R04533, EC 1.1.1.100). Catalysed by 3-oxoacyl-[acyl-carrier protein] reductase: Sbal_0328, Sbal_1501, Sbal_1719, Sbal_2960.
(3) (3R)-3-Hydroxybutanoyl-[acyl-carrier protein] => But-2-enoyl-[acyl-carrier protein]. (3R)-3-Hydroxybutanoyl-[acyl-carrier protein] <=> But-2-enoyl-[acyl-carrier protein] + H2O (R04428, EC 4.2.1.59). Catalysed by 3-hydroxyacyl-[acyl-carrier protein] dehydratase / trans-2-decenoyl-[acyl-carrier protein] isomerase: Sbal_2565; 3-hydroxyacyl-[acyl-carrier-protein] dehydratase: Sbal_1461.
(4) But-2-enoyl-[acyl-carrier protein] => Butyryl-[acp]. Butyryl-[acp] + NAD+ <=> But-2-enoyl-[acyl-carrier protein] + NADH + H+ (R04429, EC 1.3.1.9). Catalysed by enoyl-[acyl-carrier protein] reductase / trans-2-enoyl-CoA reductase (NAD+): Sbal_1610.
(5) Butyryl-[acp] + Malonyl-[acyl-carrier protein] => 3-Oxohexanoyl-[acp]. Butyryl-[acp] + Malonyl-[acyl-carrier protein] <=> 3-Oxohexanoyl-[acp] + CO2 + Acyl-carrier protein (R04952, EC 2.3.1.179, 2.3.1.41). Catalysed by 3-oxoacyl-[acyl-carrier-protein] synthase I: Sbal_0330, Sbal_2746; 3-oxoacyl-[acyl-carrier-protein] synthase II: Sbal_0327, Sbal_1721.
(6) 3-Oxohexanoyl-[acp] => (3R)-3-Hydroxyhexanoyl-[acyl-carrier protein]. (3R)-3-Hydroxyhexanoyl-[acyl-carrier protein] + NADP+ <=> 3-Oxohexanoyl-[acp] + NADPH + H+ (R04953, EC 1.1.1.100). Catalysed by 3-oxoacyl-[acyl-carrier protein] reductase: Sbal_0328, Sbal_1501, Sbal_1719, Sbal_2960.
(7) (3R)-3-Hydroxyhexanoyl-[acyl-carrier protein] => trans-Hex-2-enoyl-[acp]. (3R)-3-Hydroxyhexanoyl-[acyl-carrier protein] <=> trans-Hex-2-enoyl-[acp] + H2O (R04954, EC 4.2.1.59). Catalysed by 3-hydroxyacyl-[acyl-carrier protein] dehydratase / trans-2-decenoyl-[acyl-carrier protein] isomerase: Sbal_2565; 3-hydroxyacyl-[acyl-carrier-protein] dehydratase: Sbal_1461.
(8) trans-Hex-2-enoyl-[acp] => Hexanoyl-[acp]. Hexanoyl-[acp] + NAD+ <=> trans-Hex-2-enoyl-[acp] + NADH + H+ (R04955, EC 1.3.1.9). Catalysed by enoyl-[acyl-carrier protein] reductase / trans-2-enoyl-CoA reductase (NAD+): Sbal_1610.
(9) Hexanoyl-[acp] + Malonyl-[acyl-carrier protein] => 3-Oxooctanoyl-[acp]. Hexanoyl-[acp] + Malonyl-[acyl-carrier protein] <=> 3-Oxooctanoyl-[acp] + CO2 + Acyl-carrier protein (R04957, EC 2.3.1.179, 2.3.1.41). Catalysed by 3-oxoacyl-[acyl-carrier-protein] synthase I: Sbal_0330, Sbal_2746; 3-oxoacyl-[acyl-carrier-protein] synthase II: Sbal_0327, Sbal_1721.
(10) 3-Oxooctanoyl-[acp] => (3R)-3-Hydroxyoctanoyl-[acyl-carrier protein]. (3R)-3-Hydroxyoctanoyl-[acyl-carrier protein] + NADP+ <=> 3-Oxooctanoyl-[acp] + NADPH + H+ (R04536, EC 1.1.1.100). Catalysed by 3-oxoacyl-[acyl-carrier protein] reductase: Sbal_0328, Sbal_1501, Sbal_1719, Sbal_2960.
(11) (3R)-3-Hydroxyoctanoyl-[acyl-carrier protein] => trans-Oct-2-enoyl-[acp]. (3R)-3-Hydroxyoctanoyl-[acyl-carrier protein] <=> trans-Oct-2-enoyl-[acp] + H2O (R04537, EC 4.2.1.59). Catalysed by 3-hydroxyacyl-[acyl-carrier protein] dehydratase / trans-2-decenoyl-[acyl-carrier protein] isomerase: Sbal_2565; 3-hydroxyacyl-[acyl-carrier-protein] dehydratase: Sbal_1461.
(12) trans-Oct-2-enoyl-[acp] => Octanoyl-[acp]. Octanoyl-[acp] + NAD+ <=> trans-Oct-2-enoyl-[acp] + NADH + H+ (R04958, EC 1.3.1.9). Catalysed by enoyl-[acyl-carrier protein] reductase / trans-2-enoyl-CoA reductase (NAD+): Sbal_1610.
(13) Octanoyl-[acp] + Malonyl-[acyl-carrier protein] => 3-Oxodecanoyl-[acp]. Octanoyl-[acp] + Malonyl-[acyl-carrier protein] <=> 3-Oxodecanoyl-[acp] + CO2 + Acyl-carrier protein (R04960, EC 2.3.1.179, 2.3.1.41). Catalysed by 3-oxoacyl-[acyl-carrier-protein] synthase I: Sbal_0330, Sbal_2746; 3-oxoacyl-[acyl-carrier-protein] synthase II: Sbal_0327, Sbal_1721.
(14) 3-Oxodecanoyl-[acp] => (3R)-3-Hydroxydecanoyl-[acyl-carrier protein]. (3R)-3-Hydroxydecanoyl-[acyl-carrier protein] + NADP+ <=> 3-Oxodecanoyl-[acp] + NADPH (R04534, EC 1.1.1.100). Catalysed by 3-oxoacyl-[acyl-carrier protein] reductase: Sbal_0328, Sbal_1501, Sbal_1719, Sbal_2960.
(15) (3R)-3-Hydroxydecanoyl-[acyl-carrier protein] => trans-Dec-2-enoyl-[acp]. (3R)-3-Hydroxydecanoyl-[acyl-carrier protein] <=> trans-Dec-2-enoyl-[acp] + H2O (R04535, EC 4.2.1.59). Catalysed by 3-hydroxyacyl-[acyl-carrier protein] dehydratase / trans-2-decenoyl-[acyl-carrier protein] isomerase: Sbal_2565; 3-hydroxyacyl-[acyl-carrier-protein] dehydratase: Sbal_1461.
(16) trans-Dec-2-enoyl-[acp] => Decanoyl-[acp]. Decanoyl-[acp] + NAD+ <=> trans-Dec-2-enoyl-[acp] + NADH + H+ (R04961, EC 1.3.1.9). Catalysed by enoyl-[acyl-carrier protein] reductase / trans-2-enoyl-CoA reductase (NAD+): Sbal_1610.
(17) Decanoyl-[acp] + Malonyl-[acyl-carrier protein] => 3-Oxododecanoyl-[acp]. Decanoyl-[acp] + Malonyl-[acyl-carrier protein] <=> 3-Oxododecanoyl-[acp] + CO2 + Acyl-carrier protein (R04963, EC 2.3.1.179, 2.3.1.41). Catalysed by 3-oxoacyl-[acyl-carrier-protein] synthase I: Sbal_0330, Sbal_2746; 3-oxoacyl-[acyl-carrier-protein] synthase II: Sbal_0327, Sbal_1721.
(18) 3-Oxododecanoyl-[acp] => (3R)-3-Hydroxydodecanoyl-[acyl-carrier protein]. (3R)-3-Hydroxydodecanoyl-[acyl-carrier protein] + NADP+ <=> 3-Oxododecanoyl-[acp] + NADPH + H+ (R04964, EC 1.1.1.100). Catalysed by 3-oxoacyl-[acyl-carrier protein] reductase: Sbal_0328, Sbal_1501, Sbal_1719, Sbal_2960.
(19) (3R)-3-Hydroxydodecanoyl-[acyl-carrier protein] => trans-Dodec-2-enoyl-[acp]. (3R)-3-Hydroxydodecanoyl-[acyl-carrier protein] <=> trans-Dodec-2-enoyl-[acp] + H2O (R04965, EC 4.2.1.59). Catalysed by 3-hydroxyacyl-[acyl-carrier protein] dehydratase / trans-2-decenoyl-[acyl-carrier protein] isomerase: Sbal_2565; 3-hydroxyacyl-[acyl-carrier-protein] dehydratase: Sbal_1461.
(20) trans-Dodec-2-enoyl-[acp] => Dodecanoyl-[acyl-carrier protein]. Dodecanoyl-[acyl-carrier protein] + NAD+ <=> trans-Dodec-2-enoyl-[acp] + NADH + H+ (R04724, EC 1.3.1.9). Catalysed by enoyl-[acyl-carrier protein] reductase / trans-2-enoyl-CoA reductase (NAD+): Sbal_1610.
(21) Dodecanoyl-[acyl-carrier protein] + Malonyl-[acyl-carrier protein] => 3-Oxotetradecanoyl-[acp]. Dodecanoyl-[acyl-carrier protein] + Malonyl-[acyl-carrier protein] <=> 3-Oxotetradecanoyl-[acp] + CO2 + Acyl-carrier protein (R04726, EC 2.3.1.179, 2.3.1.41). Catalysed by 3-oxoacyl-[acyl-carrier-protein] synthase I: Sbal_0330, Sbal_2746; 3-oxoacyl-[acyl-carrier-protein] synthase II: Sbal_0327, Sbal_1721.
(22) 3-Oxotetradecanoyl-[acp] => (3R)-3-Hydroxytetradecanoyl-[acyl-carrier protein]. (3R)-3-Hydroxytetradecanoyl-[acyl-carrier protein] + NADP+ <=> 3-Oxotetradecanoyl-[acp] + NADPH + H+ (R04566, EC 1.1.1.100). Catalysed by 3-oxoacyl-[acyl-carrier protein] reductase: Sbal_0328, Sbal_1501, Sbal_1719, Sbal_2960.
(23) (3R)-3-Hydroxytetradecanoyl-[acyl-carrier protein] => trans-Tetradec-2-enoyl-[acp]. (3R)-3-Hydroxytetradecanoyl-[acyl-carrier protein] <=> trans-Tetradec-2-enoyl-[acp] + H2O (R04568, EC 4.2.1.59). Catalysed by 3-hydroxyacyl-[acyl-carrier protein] dehydratase / trans-2-decenoyl-[acyl-carrier protein] isomerase: Sbal_2565; 3-hydroxyacyl-[acyl-carrier-protein] dehydratase: Sbal_1461.
(24) trans-Tetradec-2-enoyl-[acp] => Tetradecanoyl-[acp]. Tetradecanoyl-[acp] + NAD+ <=> trans-Tetradec-2-enoyl-[acp] + NADH + H+ (R04966, EC 1.3.1.9). Catalysed by enoyl-[acyl-carrier protein] reductase / trans-2-enoyl-CoA reductase (NAD+): Sbal_1610.
(25) Tetradecanoyl-[acp] + Malonyl-[acyl-carrier protein] => 3-Oxohexadecanoyl-[acp]. Tetradecanoyl-[acp] + Malonyl-[acyl-carrier protein] <=> 3-Oxohexadecanoyl-[acp] + CO2 + Acyl-carrier protein (R04968, EC 2.3.1.179, 2.3.1.41). Catalysed by 3-oxoacyl-[acyl-carrier-protein] synthase I: Sbal_0330, Sbal_2746; 3-oxoacyl-[acyl-carrier-protein] synthase II: Sbal_0327, Sbal_1721.
(26) 3-Oxohexadecanoyl-[acp] => (3R)-3-Hydroxypalmitoyl-[acyl-carrier protein]. (3R)-3-Hydroxypalmitoyl-[acyl-carrier protein] + NADP+ <=> 3-Oxohexadecanoyl-[acp] + NADPH + H+ (R04543, EC 1.1.1.100). Catalysed by 3-oxoacyl-[acyl-carrier protein] reductase: Sbal_0328, Sbal_1501, Sbal_1719, Sbal_2960.
(27) (3R)-3-Hydroxypalmitoyl-[acyl-carrier protein] => trans-Hexadec-2-enoyl-[acp]. (3R)-3-Hydroxypalmitoyl-[acyl-carrier protein] <=> trans-Hexadec-2-enoyl-[acp] + H2O (R04544, EC 4.2.1.59). Catalysed by 3-hydroxyacyl-[acyl-carrier protein] dehydratase / trans-2-decenoyl-[acyl-carrier protein] isomerase: Sbal_2565; 3-hydroxyacyl-[acyl-carrier-protein] dehydratase: Sbal_1461.
(28) trans-Hexadec-2-enoyl-[acp] => Hexadecanoyl-[acp]. Hexadecanoyl-[acp] + NAD+ <=> trans-Hexadec-2-enoyl-[acp] + NADH + H+ (R04969, EC 1.3.1.9). Catalysed by enoyl-[acyl-carrier protein] reductase / trans-2-enoyl-CoA reductase (NAD+): Sbal_1610.

[Reaction sequence 2 (genes listed for only part of it)]
(1) Palmitoyl-CoA => trans-Hexadec-2-enoyl-CoA. Palmitoyl-CoA + FAD <=> trans-Hexadec-2-enoyl-CoA + FADH2 (R01279, EC 1.3.99.-). Catalysed by acyl-CoA dehydrogenase: Sbal_2244, Sbal_2306, Sbal_4530.
(2) trans-Hexadec-2-enoyl-CoA <=> (S)-3-Hydroxyhexadecanoyl-CoA. (S)-3-Hydroxyhexadecanoyl-CoA <=> trans-Hexadec-2-enoyl-CoA + H2O (R04738, EC 4.2.1.17). Catalysed by 3-hydroxyacyl-CoA dehydrogenase / enoyl-CoA hydratase / 3-hydroxybutyryl-CoA epimerase: Sbal_2760; 3-hydroxyacyl-CoA dehydrogenase / enoyl-CoA hydratase / 3-hydroxybutyryl-CoA epimerase / enoyl-CoA isomerase: Sbal_0021.
(3) (S)-3-Hydroxyhexadecanoyl-CoA <=> 3-Oxopalmitoyl-CoA. (S)-3-Hydroxyhexadecanoyl-CoA + NAD+ <=> 3-Oxopalmitoyl-CoA + NADH + H+ (R04737, EC 1.1.1.35). Catalysed by 3-hydroxyacyl-CoA dehydrogenase / enoyl-CoA hydratase / 3-hydroxybutyryl-CoA epimerase: Sbal_2760; 3-hydroxyacyl-CoA dehydrogenase / enoyl-CoA hydratase / 3-hydroxybutyryl-CoA epimerase / enoyl-CoA isomerase: Sbal_0021.
(4) 3-Oxopalmitoyl-CoA <=> Tetradecanoyl-CoA + Acetyl-CoA. Tetradecanoyl-CoA + Acetyl-CoA <=> CoA + 3-Oxopalmitoyl-CoA (R03991, EC 2.3.1.16). Catalysed by acetyl-CoA acyltransferase: Sbal_0020, Sbal_2761.
(5) Tetradecanoyl-CoA => trans-Tetradec-2-enoyl-CoA. Tetradecanoyl-CoA + FAD <=> trans-Tetradec-2-enoyl-CoA + FADH2 (R03990, EC 1.3.99.-). Catalysed by acyl-CoA dehydrogenase: Sbal_2244, Sbal_2306, Sbal_4530.
(6) trans-Tetradec-2-enoyl-CoA <=> (S)-3-Hydroxytetradecanoyl-CoA. (S)-3-Hydroxytetradecanoyl-CoA <=> trans-Tetradec-2-enoyl-CoA + H2O (R04740, EC 4.2.1.17). Catalysed by 3-hydroxyacyl-CoA dehydrogenase / enoyl-CoA hydratase / 3-hydroxybutyryl-CoA epimerase: Sbal_2760; 3-hydroxyacyl-CoA dehydrogenase / enoyl-CoA hydratase / 3-hydroxybutyryl-CoA epimerase / enoyl-CoA isomerase: Sbal_0021.
(7) (S)-3-Hydroxytetradecanoyl-CoA <=> 3-Oxotetradecanoyl-CoA. (S)-3-Hydroxytetradecanoyl-CoA + NAD+ <=> 3-Oxotetradecanoyl-CoA + NADH (R04739, EC 1.1.1.35). Catalysed by 3-hydroxyacyl-CoA dehydrogenase / enoyl-CoA hydratase / 3-hydroxybutyryl-CoA epimerase: Sbal_2760; 3-hydroxyacyl-CoA dehydrogenase / enoyl-CoA hydratase / 3-hydroxybutyryl-CoA epimerase / enoyl-CoA isomerase: Sbal_0021.
(8) 3-Oxotetradecanoyl-CoA <=> Lauroyl-CoA + Acetyl-CoA. Lauroyl-CoA + Acetyl-CoA <=> CoA + 3-Oxotetradecanoyl-CoA (R03858, EC 2.3.1.16). Catalysed by acetyl-CoA acyltransferase: Sbal_0020, Sbal_2761.
(9) Lauroyl-CoA => 2-trans-Dodecenoyl-CoA. Lauroyl-CoA + FAD <=> 2-trans-Dodecenoyl-CoA + FADH2 (R03857, EC 1.3.99.-). Catalysed by acyl-CoA dehydrogenase: Sbal_2244, Sbal_2306, Sbal_4530.
(10) 2-trans-Dodecenoyl-CoA <=> (S)-3-Hydroxydodecanoyl-CoA. (S)-3-Hydroxydodecanoyl-CoA <=> 2-trans-Dodecenoyl-CoA + H2O (R04170, EC 4.2.1.17). Catalysed by 3-hydroxyacyl-CoA dehydrogenase / enoyl-CoA hydratase / 3-hydroxybutyryl-CoA epimerase: Sbal_2760; 3-hydroxyacyl-CoA dehydrogenase / enoyl-CoA hydratase / 3-hydroxybutyryl-CoA epimerase / enoyl-CoA isomerase: Sbal_0021.
(11) (S)-3-Hydroxydodecanoyl-CoA <=> 3-Oxododecanoyl-CoA. (S)-3-Hydroxydodecanoyl-CoA + NAD+ <=> 3-Oxododecanoyl-CoA + NADH + H+ (R04741, EC 1.1.1.35). Catalysed by 3-hydroxyacyl-CoA dehydrogenase / enoyl-CoA hydratase / 3-hydroxybutyryl-CoA epimerase: Sbal_2760; 3-hydroxyacyl-CoA dehydrogenase / enoyl-CoA hydratase / 3-hydroxybutyryl-CoA epimerase / enoyl-CoA isomerase: Sbal_0021.
(12) 3-Oxododecanoyl-CoA <=> Decanoyl-CoA + Acetyl-CoA. Decanoyl-CoA + Acetyl-CoA <=> CoA + 3-Oxododecanoyl-CoA (R04742, EC 2.3.1.16). Catalysed by acetyl-CoA acyltransferase: Sbal_0020, Sbal_2761.
(13) Decanoyl-CoA => trans-Dec-2-enoyl-CoA. Decanoyl-CoA + FAD <=> trans-Dec-2-enoyl-CoA + FADH2 (R04754, EC 1.3.99.-). Catalysed by acyl-CoA dehydrogenase: Sbal_2244, Sbal_2306, Sbal_4530.
(14) trans-Dec-2-enoyl-CoA <=> (S)-Hydroxydecanoyl-CoA. (S)-Hydroxydecanoyl-CoA <=> trans-Dec-2-enoyl-CoA + H2O (R04744, EC 4.2.1.17). Catalysed by 3-hydroxyacyl-CoA dehydrogenase / enoyl-CoA hydratase / 3-hydroxybutyryl-CoA epimerase: Sbal_2760; 3-hydroxyacyl-CoA dehydrogenase / enoyl-CoA hydratase / 3-hydroxybutyryl-CoA epimerase / enoyl-CoA isomerase: Sbal_0021.
(15) (S)-Hydroxydecanoyl-CoA <=> 3-Oxodecanoyl-CoA. Reaction R04743. No gene is listed for this step.
(16) 3-Oxodecanoyl-CoA <=> Octanoyl-CoA + Acetyl-CoA. Octanoyl-CoA + Acetyl-CoA <=> CoA + 3-Oxodecanoyl-CoA (R03778, EC 2.3.1.16). Catalysed by acetyl-CoA acyltransferase: Sbal_0020, Sbal_2761.
(17) Octanoyl-CoA => trans-Oct-2-enoyl-CoA. Octanoyl-CoA + FAD <=> trans-Oct-2-enoyl-CoA + FADH2 (R03777, EC 1.3.99.-). Catalysed by acyl-CoA dehydrogenase: Sbal_2244, Sbal_2306, Sbal_4530.
(18) trans-Oct-2-enoyl-CoA <=> (S)-3-Hydroxyoctanoyl-CoA. (S)-3-Hydroxyoctanoyl-CoA <=> trans-Oct-2-enoyl-CoA + H2O (R04746, EC 4.2.1.17). Catalysed by 3-hydroxyacyl-CoA dehydrogenase / enoyl-CoA hydratase / 3-hydroxybutyryl-CoA epimerase: Sbal_2760; 3-hydroxyacyl-CoA dehydrogenase / enoyl-CoA hydratase / 3-hydroxybutyryl-CoA epimerase / enoyl-CoA isomerase: Sbal_0021.
(19) (S)-3-Hydroxyoctanoyl-CoA <=> 3-Oxooctanoyl-CoA. (S)-3-Hydroxyoctanoyl-CoA + NAD+ <=> 3-Oxooctanoyl-CoA + NADH + H+ (R04745, EC 1.1.1.35). Catalysed by 3-hydroxyacyl-CoA dehydrogenase / enoyl-CoA hydratase / 3-hydroxybutyryl-CoA epimerase: Sbal_2760; 3-hydroxyacyl-CoA dehydrogenase / enoyl-CoA hydratase / 3-hydroxybutyryl-CoA epimerase / enoyl-CoA isomerase: Sbal_0021.
(20) 3-Oxooctanoyl-CoA <=> Hexanoyl-CoA + Acetyl-CoA. Hexanoyl-CoA + Acetyl-CoA <=> CoA + 3-Oxooctanoyl-CoA (R04747, EC 2.3.1.16). Catalysed by acetyl-CoA acyltransferase: Sbal_0020, Sbal_2761.
(21) Hexanoyl-CoA => trans-Hex-2-enoyl-CoA. Hexanoyl-CoA + FAD <=> trans-Hex-2-enoyl-CoA + FADH2 (R04751, EC 1.3.99.-). Catalysed by acyl-CoA dehydrogenase: Sbal_2244, Sbal_2306, Sbal_4530.
(22) trans-Hex-2-enoyl-CoA <=> (S)-Hydroxyhexanoyl-CoA. (S)-Hydroxyhexanoyl-CoA <=> trans-Hex-2-enoyl-CoA + H2O (R04749, EC 4.2.1.17). Catalysed by 3-hydroxyacyl-CoA dehydrogenase / enoyl-CoA hydratase / 3-hydroxybutyryl-CoA epimerase: Sbal_2760; 3-hydroxyacyl-CoA dehydrogenase / enoyl-CoA hydratase / 3-hydroxybutyryl-CoA epimerase / enoyl-CoA isomerase: Sbal_0021.
(23) (S)-Hydroxyhexanoyl-CoA <=> 3-Oxohexanoyl-CoA. (S)-Hydroxyhexanoyl-CoA + NAD+ <=> 3-Oxohexanoyl-CoA + NADH + H+ (R04748, EC 1.1.1.35). Catalysed by 3-hydroxyacyl-CoA dehydrogenase / enoyl-CoA hydratase / 3-hydroxybutyryl-CoA epimerase: Sbal_2760; 3-hydroxyacyl-CoA dehydrogenase / enoyl-CoA hydratase / 3-hydroxybutyryl-CoA epimerase / enoyl-CoA isomerase: Sbal_0021.
(24) 3-Oxohexanoyl-CoA <=> Butanoyl-CoA + Acetyl-CoA. Acetyl-CoA + Butanoyl-CoA <=> CoA + 3-Oxohexanoyl-CoA (R01177, EC 2.3.1.16, 2.3.1.9). Catalysed by acetyl-CoA C-acetyltransferase: Sbal_1495; acetyl-CoA acyltransferase: Sbal_0020, Sbal_2761.
(25) Butanoyl-CoA <=> Crotonoyl-CoA. Butanoyl-CoA + FAD <=> FADH2 + Crotonoyl-CoA (R01175, EC 1.3.99.-). Catalysed by acyl-CoA dehydrogenase: Sbal_2244, Sbal_2306, Sbal_4530.
(26) Crotonoyl-CoA <=> (S)-3-Hydroxybutanoyl-CoA. (S)-3-Hydroxybutanoyl-CoA <=> Crotonoyl-CoA + H2O (R03026, EC 4.2.1.17). Catalysed by 3-hydroxyacyl-CoA dehydrogenase / enoyl-CoA hydratase / 3-hydroxybutyryl-CoA epimerase: Sbal_2760; 3-hydroxyacyl-CoA dehydrogenase / enoyl-CoA hydratase / 3-hydroxybutyryl-CoA epimerase / enoyl-CoA isomerase: Sbal_0021.
(27) (S)-3-Hydroxybutanoyl-CoA <=> Acetoacetyl-CoA. (S)-3-Hydroxybutanoyl-CoA + NAD+ <=> Acetoacetyl-CoA + NADH + H+ (R01975, EC 1.1.1.35). Catalysed by 3-hydroxyacyl-CoA dehydrogenase / enoyl-CoA hydratase / 3-hydroxybutyryl-CoA epimerase: Sbal_2760; 3-hydroxyacyl-CoA dehydrogenase / enoyl-CoA hydratase / 3-hydroxybutyryl-CoA epimerase / enoyl-CoA isomerase: Sbal_0021.
(28) Acetoacetyl-CoA <=> Acetyl-CoA. 2 Acetyl-CoA <=> CoA + Acetoacetyl-CoA (R00238, EC 2.3.1.16, 2.3.1.9). Catalysed by acetyl-CoA C-acetyltransferase: Sbal_1495; acetyl-CoA acyltransferase: Sbal_0020, Sbal_2761.

[Reaction sequence 3 (genes listed for only part of it)]
(1) Acetyl-CoA => Malonyl-CoA. ATP + Acetyl-CoA + HCO3- <=> ADP + Orthophosphate + Malonyl-CoA (R00742, EC 6.4.1.2). Catalysed by acetyl-CoA carboxylase biotin carboxyl carrier protein: Sbal_0469.
(2) Malonyl-CoA => Malonyl-[acyl-carrier protein]. Malonyl-CoA + Acyl-carrier protein <=> CoA + Malonyl-[acyl-carrier protein] (R01626, EC 2.3.1.39). Catalysed by [acyl-carrier-protein] S-malonyltransferase: Sbal_1718.
(3) From the substrate of step 1: Acetyl-CoA => Acetyl-[acyl-carrier protein]. Reaction R01624. No gene is listed for this step.
(4) Acetyl-[acyl-carrier protein] + Malonyl-[acyl-carrier protein] => Acetoacetyl-[acp]. Reaction R04355 (Sbal_0330, Sbal_2746, Sbal_0327, Sbal_1721), as in step 1 of reaction sequence 1.
- Alternative to steps 3-4: Acetyl-CoA + Malonyl-[acyl-carrier protein] => Acetoacetyl-[acp]. Acetyl-CoA + Malonyl-[acyl-carrier protein] <=> Acetoacetyl-[acp] + CoA + CO2 (R10707, EC 2.3.1.180). Catalysed by 3-oxoacyl-[acyl-carrier-protein] synthase III: Sbal_1717, Sbal_2634.

[Further reactions]
- Hexadecanoic acid => Palmitoyl-CoA. ATP + Hexadecanoic acid + CoA <=> AMP + Palmitoyl-CoA + Diphosphate (R01280, EC 6.2.1.3). Catalysed by long-chain-fatty-acid---CoA ligase: Sbal_0351, Sbal_0956, Sbal_1864, Sbal_4274.
- Hexadecanoyl-[acp] => 3-Oxostearoyl-[acp]. Hexadecanoyl-[acp] + Malonyl-[acyl-carrier protein] <=> 3-Oxostearoyl-[acp] + Acyl-carrier protein + CO2 (R07762, EC 2.3.1.179, 2.3.1.41). Catalysed by 3-oxoacyl-[acyl-carrier-protein] synthase I: Sbal_0330, Sbal_2746; 3-oxoacyl-[acyl-carrier-protein] synthase II: Sbal_0327, Sbal_1721.
- 3-Oxostearoyl-[acp] => (3R)-3-Hydroxyoctadecanoyl-[acyl-carrier protein]. 3-Oxostearoyl-[acp] + NADPH + H+ <=> (3R)-3-Hydroxyoctadecanoyl-[acyl-carrier protein] + NADP+ (R07763, EC 1.1.1.100). Catalysed by 3-oxoacyl-[acyl-carrier protein] reductase: Sbal_0328, Sbal_1501, Sbal_1719, Sbal_2960.
- (3R)-3-Hydroxyoctadecanoyl-[acyl-carrier protein] => (2E)-Octadecenoyl-[acp]. (3R)-3-Hydroxyoctadecanoyl-[acyl-carrier protein] <=> (2E)-Octadecenoyl-[acp] + H2O (R07764, EC 2.3.1.-, 4.2.1.-). Catalysed by 3-hydroxyacyl-[acyl-carrier-protein] dehydratase: Sbal_1461.
- Links Stearoyl-CoA and Oleoyl-CoA. Stearoyl-CoA + 2 Ferrocytochrome b5 + Oxygen + 2 H+ <=> Oleoyl-CoA + 2 Ferricytochrome b5 + 2 H2O (R02222, EC 1.14.19.1). Catalysed by stearoyl-CoA desaturase (Delta-9 desaturase): Sbal_4181.

This pathway is Fatty acid metabolism - Shewanella baltica OS155.
KEGG pathway sbl01212
Class: Pathway map

[Modules complete in this genome]
- beta-Oxidation, acyl-CoA synthesis (M00086)
- Fatty acid biosynthesis, elongation (M00083)
- beta-Oxidation (M00087)
